One subsystem of AGORA2 Mycobacterium abscessus 5S 0304, a genome-scale metabolic model of Mycobacterium abscessus 5S 0304, version 2.01: 36 reactions and 70 genes.
Reactions are grouped by the subsystem they have in other AGORA2 strains.

1. (S)-2-methylbutanoyl-CoA:enzyme N6-(dihydrolipoyl)lysine S-(2-methylbutanoyl)transferase, EC 2.3.1.168
   2-methylbutanoyl-CoA(4-) + dihydrolipoamide <=> S-(2-Methylbutanoyl)-dihydrolipoamide + CoA  (cytoplasm)
   Genes: HJ82_RS21290 or HJ82_RS05220

2. 3-methylbutanoyl-CoA:enzyme N6-(dihydrolipoyl)lysine, EC 2.3.1.168
   dihydrolipoamide + Isovaleryl-CoA <=> S-(2-Methylbutanoyl)-dihydrolipoamide + CoA  (cytoplasm)
   Genes: HJ82_RS21290 or HJ82_RS05220

3. (S)-2-methylbutanoyl-coa[c]:acceptor 2,3-oxidoreductase, EC 1.3.8.1, 1.3.8.7, 1.3.99.12
   2-methylbutanoyl-CoA(4-) + FAD <=> 2-methylcrotonoyl-CoA(4-) + FADH2  (cytoplasm)
   Genes: HJ82_RS24685 or HJ82_RS11940

4. 3-hydroxyisobutyryl-CoA hydrolase, EC 3.1.2.4
   (S)-3-Hydroxyisobutyryl-CoA + H2O => 3-hydroxy-2-methylpropanoate + CoA + H+  (cytoplasm)
   Genes: HJ82_RS24690

5. 3 hydroxyisobutyrate dehydrogenase, EC 1.1.1.31
   3-hydroxy-2-methylpropanoate + NAD+ => 2-methyl-3-oxopropanoate + H+ + NADH  (cytoplasm)
   Genes: HJ82_RS06960 or HJ82_RS24695 or HJ82_RS24525 or HJ82_RS01430 or HJ82_RS01440 or HJ82_RS01110 or HJ82_RS08725

6. methylmalonate-semialdehyde dehydrogenase, EC 1.2.1.27
   2-methyl-3-oxopropanoate + CoA + NAD+ => CO2 + NADH + Propanoyl-CoA  (cytoplasm)
   Genes: HJ82_RS24680

7. (S)-2-methylbutanoyl-CoA:oxygen 2,3-oxidoreductase, EC 1.3.8.1
   2 2-methylbutanoyl-CoA(4-) + O2 => 2 2-methylcrotonoyl-CoA(4-) + 2 H2O  (cytoplasm)
   Genes: HJ82_RS11945 or HJ82_RS00055 or HJ82_RS02260 or HJ82_RS08410 or HJ82_RS19560 or HJ82_RS07485 or HJ82_RS05245 or HJ82_RS00070 or HJ82_RS14600 or HJ82_RS11305 or HJ82_RS21780 or HJ82_RS25245 or HJ82_RS11405 or HJ82_RS14215 or HJ82_RS02265 or HJ82_RS20095 or HJ82_RS19240 or HJ82_RS04585 or HJ82_RS02325 or HJ82_RS02255 or HJ82_RS03385

8. 3-Methylbutanoyl-CoA:(acceptor) 2,3-oxidoreductase, EC 1.3.8.4
   FAD + Isovaleryl-CoA <=> 3-methylbut-2-enoyl-CoA(4-) + FADH2  (cytoplasm)
   Genes: HJ82_RS00125 or HJ82_RS25230 or HJ82_RS06715

9. Methylcrotonyl-CoA carboxylase, EC 6.4.1.4
   3-methylbut-2-enoyl-CoA(4-) + ATP + Bicarbonate <=> trans-3-methylglutaconyl-CoA(5-) + ADP + H+ + phosphate  (cytoplasm)
   Genes: HJ82_RS25240 or HJ82_RS06710 or (unknown gene and (HJ82_RS06705 or HJ82_RS25235 or HJ82_RS11345))

10. (S)-3-Hydroxy-3-methylglutaryl-CoA hydro-lyase, EC 4.2.1.18
   Hydroxymethylglutaryl-CoA <=> trans-3-methylglutaconyl-CoA(5-) + H2O  (cytoplasm)
   Genes: HJ82_RS25250

11. acyl-CoA dehydrogenase (Isobutiryl-CoA), EC 1.3.8.1
   2 isobutyryl-CoA(4-) + O2 => 2 2-Methylprop-2-enoyl-CoA + 2 H2O  (cytoplasm)
   Genes: HJ82_RS02255 or HJ82_RS03385 or HJ82_RS02325 or HJ82_RS04585 or HJ82_RS19240 or HJ82_RS02265 or HJ82_RS20095 or HJ82_RS14215 or HJ82_RS11405 or HJ82_RS25245 or HJ82_RS21780 or HJ82_RS11305 or HJ82_RS14600 or HJ82_RS00070 or HJ82_RS05245

12. 2-Methylpropanoyl-coa[c]:(acceptor) 2,3-oxidoreductase, EC 1.3.8.1, 1.3.8.7, 1.3.99.12
   FAD + isobutyryl-CoA(4-) <=> 2-Methylprop-2-enoyl-CoA + FADH2  (cytoplasm)
   Genes: HJ82_RS24685 or HJ82_RS11940

13. dihydroxy-acid dehydratase (2,3-dihydroxy-3-methylbutanoate), EC 4.2.1.9
   (R)-2,3-Dihydroxy-3-methylbutanoate => 3-methyl-2-oxobutanoate + H2O  (cytoplasm)
   Genes: 1001728.3.3853.peg or 1001728.3.3949.peg

14. 3-methyl-2-oxobutanoate synthase, EC 2.3.3.13, 4.1.3.12
   3-Carboxy-3-hydroxy-4-methylpentanoate + CoA + H+ <=> 3-methyl-2-oxobutanoate + Acetyl-CoA + H2O  (cytoplasm)
   Genes: 1001728.3.4538.peg

15. Valine Transaminase, EC 2.6.1.42, 2.6.1.6
   2-Oxoglutarate + L-valine <=> 3-methyl-2-oxobutanoate + L-glutamate  (cytoplasm)
   Genes: 1001728.3.1287_18.peg

16. Isoleucine Transaminase, EC 2.6.1.42
   2-Oxoglutarate + L-isoleucine <=> 3-methyl-2-oxopentanoate + L-glutamate  (cytoplasm)
   Genes: 1001728.3.1287_18.peg

17. Leucine Transaminase, EC 2.6.1.42, 2.6.1.6, 2.6.1.67
   2-Oxoglutarate + L-leucine <=> 4-methyl-2-oxopentanoate + L-glutamate  (cytoplasm)
   Genes: 1001728.3.1287_18.peg

18. 2-methylpropanoyl-coa[c]:enzyme N6-(dihydrolipoyl)lysine, EC 2.3.1.168
   dihydrolipoamide + isobutyryl-CoA(4-) <=> S-(2-Methylpropanoyl)-dihydrolipoamide + CoA  (cytoplasm)
   Genes: HJ82_RS05220 or HJ82_RS21290

19. (2R,3S)-3-methylmalate:NAD+ oxidoreductase
   D-erythro-3-Methylmalate + NAD+ => 2-Oxobutanoate + CO2 + NADH  (cytoplasm)
   Genes: 1001728.3.2487.peg

20. (S)-2-Aceto-2-hydroxybutanoate pyruvate-lyase (carboxylating), EC 2.2.1.6
   2-Oxobutanoate + Hydroxy ethyl Thiamin diphosphate <=> (S)-2-Aceto-2-hydroxybutanoate + Thiamine diphosphate  (cytoplasm)
   Genes: 1001728.3.2500_7.peg or 1001728.3.2501_6.peg

21. (S)-2-Aceto-2-hydroxybutanoate isomerase, EC 1.1.1.86, 5.4.99.3
   (S)-2-Aceto-2-hydroxybutanoate <=> (R)-3-Hydroxy-3-methyl-2-oxopentanoate  (cytoplasm)
   Genes: HJ82_RS13200

22. (R)-2,3-Dihydroxy-3-methylpentanoate:NADP+ oxidoreductase, EC 1.1.1.86
   (R)-2,3-Dihydroxy-3-methylpentanoate + NADP+ <=> (R)-3-Hydroxy-3-methyl-2-oxopentanoate + H+ + NADPH  (cytoplasm)
   Genes: HJ82_RS13200

23. ketol-acid reductoisomerase (2-Acetolactate), EC 1.1.1.86
   (S)-2-Aceto-2-hydroxybutanoate + H+ + NADPH <=> (R)-2,3-Dihydroxy-3-methylpentanoate + NADP+  (cytoplasm)
   Genes: 1001728.3.2499.peg

24. Dihydroxy-acid dehydratase (2,3-dihydroxy-3-methylpentanoate), EC 4.2.1.9
   (R)-2,3-Dihydroxy-3-methylpentanoate => 3-methyl-2-oxopentanoate + H2O  (cytoplasm)
   Genes: 1001728.3.3853.peg or 1001728.3.3949.peg

25. pyruvatethiamin diphosphate acetaldehydetransferase, EC 2.2.1.6
   H+ + Pyruvate + Thiamine diphosphate => CO2 + Hydroxy ethyl Thiamin diphosphate  (cytoplasm)
   Genes: (HJ82_RS13190 and HJ82_RS13195) or HJ82_RS21675 or (HJ82_RS05210 and HJ82_RS05215)

26. 2-Acetolactate pyruvate-lyase (carboxylating), EC 2.2.1.6
   (S)-2-Acetolactate + Thiamine diphosphate <=> Hydroxy ethyl Thiamin diphosphate + Pyruvate  (cytoplasm)
   Genes: 1001728.3.2500_7.peg or 1001728.3.2501_6.peg

27. Lipoamide synthase, EC 1.2.4.1
   S-Acetyldihydrolipoamide + Thiamine diphosphate => Hydroxy ethyl Thiamin diphosphate + lipoamide  (cytoplasm)
   Genes: HJ82_RS21675 or (HJ82_RS05210 and HJ82_RS05215)

28. 3-isopropylmalate dehydrogenase (EC 1.1.1.85)
   3-Carboxy-2-hydroxy-4-methylpentanoate + NAD+ <=> 3-Carboxy-4-methyl-2-oxopentanoate + H+ + NADH  (cytoplasm)
   Genes: 1001728.3.2487.peg

29. 2-Oxo-4-methyl-3-carboxypentanoate decarboxylation, EC 1.1.1.85
   3-Carboxy-4-methyl-2-oxopentanoate + H+ => 4-methyl-2-oxopentanoate + CO2  (cytoplasm)

30. 3-isopropylmalate dehydratase, EC 4.2.1.33
   3-Carboxy-2-hydroxy-4-methylpentanoate <=> 2-Isopropylmaleate + H2O  (cytoplasm)
   Genes: 1001728.3.2476_16.peg or 1001728.3.2477_15.peg

31. 2-isopropylmalate hydratase, EC 4.2.1.33
   2-Isopropylmaleate + H2O <=> 3-Carboxy-3-hydroxy-4-methylpentanoate  (cytoplasm)
   Genes: 1001728.3.2476_16.peg or 1001728.3.2477_15.peg

32. ketol-acid reductoisomerase (2,3-dihydroxy-3-methylbutanoate), EC 1.1.1.86
   (R)-2,3-Dihydroxy-3-methylbutanoate + NADP+ <=> (S)-2-Acetolactate + H+ + NADPH  (cytoplasm)
   Genes: 1001728.3.2499.peg

33. (S)-2-Acetolactate isomerase, EC 5.4.99.3, 1.1.1.86
   (S)-2-Acetolactate <=> 2-Oxo-3-hydroxyisovalerate  (cytoplasm)
   Genes: 1001728.3.2499.peg

34. ketol-acid reductoisomerase (2,3-dihydroxy-3-methylbutanoate), EC 1.1.1.86
   (R)-2,3-Dihydroxy-3-methylbutanoate + NADP+ <=> 2-Oxo-3-hydroxyisovalerate + H+ + NADPH  (cytoplasm)
   Genes: 1001728.3.2499.peg

35. 2-Methylacetyl-CoA thiolase, EC 2.3.1.16
   2-methylacetoacetyl-CoA(4-) + CoA => Acetyl-CoA + Propanoyl-CoA  (cytoplasm)
   Genes: HJ82_RS01115 or HJ82_RS21775 or HJ82_RS24665 or HJ82_RS23370 or HJ82_RS00065 or HJ82_RS07165 or HJ82_RS00555 or HJ82_RS03140 or HJ82_RS01180 or HJ82_RS02230 or HJ82_RS12165

36. methylmalonate-semialdehyde dehydrogenase (malonic semialdehyde), EC 1.2.1.27
   CoA + 3-oxopropanoate + NAD+ => Acetyl-CoA + CO2 + NADH  (cytoplasm)
   Genes: HJ82_RS24680

Subsystem: Valine, leucine, and isoleucine metabolism